One subsystem of EMBL GEMs Clostridium innocuum 2959, a genome-scale metabolic model of Clostridium innocuum 2959: 3 reactions and 2 genes.
The model file names no subsystems; reactions are grouped by the subsystem or pathway that their identifiers have in BiGG, VMH, KEGG or MetaCyc, so a group may be only a fragment of its pathway.

reaction | equation | compartment | EC | gene rule | PMID
Malic enzyme (NAD) | L-Malate + Nicotinamide adenine dinucleotide => CO2 + Nicotinamide adenine dinucleotide - reduced + Pyruvate | cytosol | 1.1.1.39 | WP_002608319.1 | -
Malic enzyme (NADP) | L-Malate + Nicotinamide adenine dinucleotide phosphate => CO2 + Nicotinamide adenine dinucleotide phosphate - reduced + Pyruvate | cytosol | 1.1.1.40 | WP_002608319.1 | -
Inorganic diphosphatase | H2O + Diphosphate => H+ + 2 Phosphate | cytosol | 3.6.1.1 | WP_002608276.1 | -

Subsystem: Anaplerotic Reactions